AGORA2 Escherichia coli 2860650: Galactose metabolism
Organism: Escherichia coli 2860650
17 reactions and 23 genes.

1. galactose-6-phosphate isomerase (GAL6PI), EC 5.3.1.26
   6-Phospho-D-galactose ⇌ D-Tagatose 6-phosphate  (cytosol)
   Genes: WP_000151734.1 or EC2860650_RS02155
   MetaNetX MNXR55526

2. Galactitol-1-phosphate dehydrogenase (GLTPD), EC 1.1.1.251
   Galactitol 1-phosphate + NAD+ ⇌ H+ + NADH + D-Tagatose 6-phosphate  (cytosol)
   Genes: (EC2860650_RS13425 or WP_001399113.1) or (EC2860650_RS13425 or WP_001399113.1)
   MetaNetX MNXR2713

3. galactonate dehydratase (GALCTND), EC 4.2.1.6
   D-Galactonate → 2-Dehydro-3-deoxy-D-galactonate + H2O  (cytosol)
   Genes: EC2860650_RS22320 or EC2860650_RS22320
   MetaNetX MNXR2500

4. 2-dehydro-3-deoxygalactonokinase (DDGALK), EC 2.7.1.58
   2-Dehydro-3-deoxy-D-galactonate + ATP → 2-Dehydro-3-deoxy-D-galactonate 6-phosphate + ADP + H+  (cytosol)
   Genes: EC2860650_RS22330
   MetaNetX MNXR33792

5. 2-dehydro-3-deoxy-6-phosphogalactonate aldolase (DDPGALA), EC 4.1.2.21
   2-Dehydro-3-deoxy-D-galactonate 6-phosphate ⇌ Glyceraldehyde 3-phosphate + Pyruvate  (cytosol)
   Genes: EC2860650_RS22325 or (EC2860650_RS19115 or WP_071524591.1)
   MetaNetX MNXR55208

6. Tagatose-bisphosphate aldolase (TGBPA), EC 4.1.2.40
   D-Tagatose 1,6-biphosphate ⇌ Dihydroxyacetone phosphate + Glyceraldehyde 3-phosphate  (cytosol)
   Genes: EC2860650_RS19520
   MetaNetX MNXR51075

7. galactitol-1-phosphate:NAD+ oxidoreductase (GTLPOR)
   Galactitol 1-phosphate + NAD+ ⇌ L-Tagatose 6-phosphate + NADH  (cytosol)
   Genes: EC2860650_RS13425 or WP_001399113.1

8. 3-Ketolactose galactohydrolase (KLGH)
   3-Ketolactose + H2O ⇌ 3-Keto-beta-D-galactose + beta D-glucose  (cytosol)
   Genes: EC2860650_RS03550

9. b-galactosidase (LACZ), EC 3.2.1.23
   H2O + Lactose → D-Galactose + D-glucose  (cytosol)
   Genes: EC2860650_RS03550 or EC2860650_RS03550
   MetaNetX MNXR93705

10. D-Galactose:NAD+ 1-oxidoreductase (DGALOR)
   D-Galactose + H+ + NADH ⇌ galactitol + NAD+  (cytosol)
   Genes: WP_001058807.1

11. D-Galactose:NADP+ 1-Oxidoreductase (GALOR), EC 1.1.1.21
   D-Galactose + H+ + NADPH ⇌ galactitol + NADP+  (cytosol)
   Genes: WP_001058807.1
   Rhea 37970; KEGG R01095; MetaNetX MNXR100003

12. Galactokinase (GALK), EC 2.7.1.6
   ATP + D-Galactose → ADP + D-galactopyranose 1-phosphate + H+  (cytosol)
   Genes: EC2860650_RS05560 or WP_001398781.1
   MetaNetX MNXR32659

13. Galactose-1-Phosphate Uridylyltransferase (GALT), EC 2.7.7.10, 2.7.7.64
   D-galactopyranose 1-phosphate + H+ + UTP ⇌ Diphosphate + UDP-D-galactose(2-)  (cytosol)
   Genes: WP_000191531.1 or EC2860650_RS05565
   Rhea 14212; KEGG R00502; MetaNetX MNXR100014

14. UDPglucose 4-Epimerase (UDPG4E), EC 5.1.3.2
   UDPglucose ⇌ UDP-D-galactose(2-)  (cytosol)
   Genes: EC2860650_RS05570 or WP_001265443.1
   KEGG R00291; MetaNetX MNXR105057

15. UDPglucose-Hexose-1-Phosphate Uridylyltransferase (UGLT), EC 2.7.7.12
   D-galactopyranose 1-phosphate + UDPglucose ⇌ D-Glucose 1-phosphate + UDP-D-galactose(2-)  (cytosol)
   KEGG R00955; MetaNetX MNXR105090

16. UTP-Glucose-1-Phosphate Uridylyltransferase (GALU), EC 2.7.7.9
   D-Glucose 1-phosphate + H+ + UTP ⇌ Diphosphate + UDPglucose  (cytosol)
   Genes: EC2860650_RS09025 or EC2860650_RS13130 or WP_000718995.1 or WP_000183073.1
   MetaNetX MNXR69105

17. 1,4-Lactone hydroxyacylhydrolase (LHAH)
   1,4-Lactone + H2O ⇌ 4-Hydroxyacid + H+  (cytosol)
   Genes: WP_000635545.1